One subsystem of lane122s000606_bin.1.o (franciscozorrilla/soil_auxo), a genome-scale metabolic model of an organism or community that the file does not name: 54 reactions and 28 genes.
The model file names no subsystems; reactions are grouped by the subsystem or pathway that their identifiers have in BiGG, VMH, KEGG or MetaCyc, so a group may be only a fragment of its pathway.

reaction | equation | compartment | EC | gene rule | PMID
MNXR68734 | 4-Hydroxy-benzyl alcohol [extracellular space] ⇌ 4-Hydroxy-benzyl alcohol [cytosol] | several | - | - | -
5-Dehydro-D-gluconate transport (transport mechanism unknown - evidence from biolog data) | 5-Dehydro-D-gluconate [extracellular space] ⇌ 5-Dehydro-D-gluconate [cytosol] | several | - | - | -
L arabinitol transport via passive diffusion | L Arabinitol [extracellular space] ⇌ L Arabinitol [cytosol] | several | - | - | -
Acetoacetate transport (transport mechanism unknown - evidence from biolog data) | Acetoacetate [extracellular space] ⇌ Acetoacetate [cytosol] | several | - | - | -
N acetyl D mannosamine proton symport | N-Acetyl-D-mannosamine [extracellular space] + H+ [extracellular space] → N-Acetyl-D-mannosamine [cytosol] + H+ [cytosol] | several | - | - | -
L-alanine transport via ABC system | L-Alanine [extracellular space] + ATP [cytosol] + H2O [cytosol] → ADP [cytosol] + L-Alanine [cytosol] + H+ [cytosol] + Phosphate [cytosol] | several | - | k141_102629_flag_1_multi_3_0000_len_4815_8 and k141_109201_flag_1_multi_4_0000_len_1732_1 and k141_504320_flag_1_multi_2_0000_len_2327_2 | -
AMP transport inout via proton symport | AMP [extracellular space] + H+ [extracellular space] → AMP [cytosol] + H+ [cytosol] | several | - | - | -
Cadmium transport out via ABC system | ATP [cytosol] + Cadmium [cytosol] + H2O [cytosol] → ADP [cytosol] + Cadmium [extracellular space] + H+ [cytosol] + Phosphate [cytosol] | several | 3.6.3.3, 3.6.3.46 | k141_548590_flag_1_multi_2_0000_len_2419_3 | -
Cellobiose transport (transport mechanism unknown - evidence from biolog data) | Cellobiose [extracellular space] ⇌ Cellobiose [cytosol] | several | - | - | -
CMP transport inout via proton symport | CMP [extracellular space] + H+ [extracellular space] → CMP [cytosol] + H+ [cytosol] | several | - | - | -
Cobalt (Co+2) transport via diffusion (extracellular to cytoplasm) | Co2+ [cytosol] ⇌ Co2+ [extracellular space] | several | - | k141_342040_flag_1_multi_2_0000_len_2728_2 | -
Chromate transport out via proton antiport | Chromate [cytosol] + H+ [extracellular space] → Chromate [extracellular space] + H+ [cytosol] | several | - | - | -
Copper export via ATPase | ATP [cytosol] + Copper [cytosol] + H2O [cytosol] → ADP [cytosol] + Copper [extracellular space] + H+ [cytosol] + Phosphate [cytosol] | several | 3.6.3.4 | k141_614208_flag_1_multi_4_0000_len_4732_1 | -
D-alanine transport via proton symport | D-Alanine [extracellular space] + H+ [extracellular space] → D-Alanine [cytosol] + H+ [cytosol] | several | - | - | -
Dodecanoate transport via proton symport | Dodecanoate (n-C12:0) [periplasm] + H+ [periplasm] → Dodecanoate (n-C12:0) [cytosol] + H+ [cytosol] | several | - | - | -
Iron (II) transport via ABC system | ATP [cytosol] + Fe2+ [extracellular space] + H2O [cytosol] → ADP [cytosol] + Fe2+ [cytosol] + H+ [cytosol] + Phosphate [cytosol] | several | - | k141_705019_flag_1_multi_4_0000_len_3249_3 | -
Iron (III) transport via ABC system | ATP [cytosol] + Iron (Fe3+) [extracellular space] + H2O [cytosol] → ADP [cytosol] + Iron (Fe3+) [cytosol] + H+ [cytosol] + Phosphate [cytosol] | several | 3.6.3.30 | k141_113993_flag_1_multi_4_0000_len_4937_2 or k141_370206_flag_1_multi_2_0000_len_1766_2 or k141_370206_flag_1_multi_2_0000_len_1766_3 or k141_653322_flag_1_multi_4_0000_len_2221_3 or (k141_113993_flag_1_multi_4_0000_len_4937_2 and k141_370206_flag_1_multi_2_0000_len_1766_3) or (k141_370206_flag_1_multi_2_0000_len_1766_2 and k141_370206_flag_1_multi_2_0000_len_1766_3) | -
Iron  III  dicitrate transport via ABC system | ATP [cytosol] + 2 Citrate [extracellular space] + Iron (Fe3+) [extracellular space] + H2O [cytosol] → ADP [cytosol] + 2 Citrate [cytosol] + Iron (Fe3+) [cytosol] + H+ [cytosol] + Phosphate [cytosol] | several | - | k141_113993_flag_1_multi_4_0000_len_4937_2 or (k141_113993_flag_1_multi_4_0000_len_4937_2 and k141_653322_flag_1_multi_4_0000_len_2221_4) | -
L-glutamine transport via ABC system | ATP [cytosol] + L-Glutamine [extracellular space] + H2O [cytosol] → ADP [cytosol] + L-Glutamine [cytosol] + H+ [cytosol] + Phosphate [cytosol] | several | 3.6.3.21 | k141_134322_flag_1_multi_4_0000_len_1858_3 | -
H2s transport (diffusion) | Hydrogen sulfide [cytosol] ⇌ Hydrogen sulfide [extracellular space] | several | - | none (spontaneous) | -
Hexadecanoate transport via proton symport | H+ [periplasm] + Hexadecanoate (n-C16:0) [periplasm] → H+ [cytosol] + Hexadecanoate (n-C16:0) [cytosol] | several | - | k141_571715_flag_1_multi_2_0000_len_2464_2 | -
L-isoleucine transport via ABC system | ATP [cytosol] + H2O [cytosol] + L-Isoleucine [extracellular space] → ADP [cytosol] + H+ [cytosol] + L-Isoleucine [cytosol] + Phosphate [cytosol] | several | - | k141_102629_flag_1_multi_3_0000_len_4815_8 and k141_109201_flag_1_multi_4_0000_len_1732_1 and k141_504320_flag_1_multi_2_0000_len_2327_2 | -
Inositol transport in via ABC transport | ATP [cytosol] + H2O [cytosol] + Myo-Inositol [extracellular space] → ADP [cytosol] + H+ [cytosol] + Myo-Inositol [cytosol] + Phosphate [cytosol] | several | - | k141_102629_flag_1_multi_3_0000_len_4815_8 | -
L-leucine transport via ABC system | ATP [cytosol] + H2O [cytosol] + L-Leucine [extracellular space] → ADP [cytosol] + H+ [cytosol] + L-Leucine [cytosol] + Phosphate [cytosol] | several | - | k141_102629_flag_1_multi_3_0000_len_4815_8 and k141_109201_flag_1_multi_4_0000_len_1732_1 and k141_504320_flag_1_multi_2_0000_len_2327_2 | -
Maltohexaose transport via ABC system | ATP [cytosol] + H2O [cytosol] + Maltohexaose [extracellular space] → ADP [cytosol] + H+ [cytosol] + Maltohexaose [cytosol] + Phosphate [cytosol] | several | - | - | -
Maltotriose transport via ABC system | ATP [cytosol] + H2O [cytosol] + Maltotriose [extracellular space] → ADP [cytosol] + H+ [cytosol] + Maltotriose [cytosol] + Phosphate [cytosol] | several | 3.6.3 | - | -
D-methionine transport via ABC system | ATP [cytosol] + H2O [cytosol] + D-Methionine [extracellular space] → ADP [cytosol] + H+ [cytosol] + D-Methionine [cytosol] + Phosphate [cytosol] | several | - | k141_134322_flag_1_multi_4_0000_len_1858_3 | -
L methionine S oxide transport via ABC system | ATP [cytosol] + H2O [cytosol] + L Methionine S oxide [extracellular space] → ADP [cytosol] + H+ [cytosol] + L Methionine S oxide [cytosol] + Phosphate [cytosol] | several | - | k141_134322_flag_1_multi_4_0000_len_1858_3 | -
L-methionine transport via ABC system | ATP [cytosol] + H2O [cytosol] + L-Methionine [extracellular space] → ADP [cytosol] + H+ [cytosol] + L-Methionine [cytosol] + Phosphate [cytosol] | several | - | k141_134322_flag_1_multi_4_0000_len_1858_3 | -
Magnesium transport in/out via permease (no H+) | Magnesium [cytosol] ⇌ Magnesium [extracellular space] | several | - | k141_342040_flag_1_multi_2_0000_len_2728_2 | -
Manganese transport via ABC system | ATP [cytosol] + H2O [cytosol] + Manganese [extracellular space] → ADP [cytosol] + H+ [cytosol] + Manganese [cytosol] + Phosphate [cytosol] | several | 3.6.3.35 | k141_182967_flag_1_multi_3_0000_len_9870_3 or (k141_113993_flag_1_multi_4_0000_len_4937_2 and k141_182967_flag_1_multi_3_0000_len_9870_2 and k141_182967_flag_1_multi_3_0000_len_9870_4) | -
Molybdate transport via ABC system | ATP [cytosol] + H2O [cytosol] + Molybdate [extracellular space] → ADP [cytosol] + H+ [cytosol] + Molybdate [cytosol] + Phosphate [cytosol] | several | 3.6.3.29 | k141_135877_flag_1_multi_3_0000_len_3300_2 | -
Methanesulfonate transport via ABC system | ATP [cytosol] + H2O [cytosol] + Methanesulfonate [extracellular space] → ADP [cytosol] + H+ [cytosol] + Methanesulfonate [cytosol] + Phosphate [cytosol] | several | - | k141_228722_flag_1_multi_2_0000_len_2223_2 | -
Nickel transport in/out via permease(noH+) | Nickel [cytosol] ⇌ Nickel [extracellular space] | several | - | k141_342040_flag_1_multi_2_0000_len_2728_2 | -
Nitrate transport in via proton symport | H+ [extracellular space] + Nitrate [extracellular space] → H+ [cytosol] + Nitrate [cytosol] | several | - | k141_412959_flag_1_multi_2_0000_len_1858_2 | -
Octadecanoate transport via proton symport | H+ [periplasm] + Octadecanoate (n-C18:0) [periplasm] → H+ [cytosol] + Octadecanoate (n-C18:0) [cytosol] | several | - | k141_115925_flag_1_multi_2_0000_len_1950_2 | -
Octadecenoate transport via proton symport | H+ [periplasm] + Octadecenoate (n-C18:1) [periplasm] → H+ [cytosol] + Octadecenoate (n-C18:1) [cytosol] | several | - | k141_115925_flag_1_multi_2_0000_len_1950_2 | -
Phosphate transport via ABC system | ATP [cytosol] + H2O [cytosol] + Phosphate [extracellular space] → ADP [cytosol] + H+ [cytosol] + 2 Phosphate [cytosol] | several | 3.6.3.27 | k141_592670_flag_1_multi_3_0000_len_2433_1 or (k141_501107_flag_1_multi_4_0000_len_1681_1 and k141_592670_flag_1_multi_3_0000_len_2433_1) | -
Propanoyl phosphate transport (transport mechanism unknown - evidence from biolog data) | Propanoyl phosphate [extracellular space] ⇌ Propanoyl phosphate [cytosol] | several | - | - | -
Putrescine transport via ABC system | ATP [cytosol] + H2O [cytosol] + Putrescine [extracellular space] → ADP [cytosol] + H+ [cytosol] + Phosphate [cytosol] + Putrescine [cytosol] | several | 3.6.3.31 | k141_102629_flag_1_multi_3_0000_len_4815_8 or k141_5095_flag_1_multi_2_0000_len_6942_3 | -
Spermidine transport via ABC system | ATP [cytosol] + H2O [cytosol] + Spermidine [extracellular space] → ADP [cytosol] + H+ [cytosol] + Phosphate [cytosol] + Spermidine [cytosol] | several | 3.6.3.31 | k141_102629_flag_1_multi_3_0000_len_4815_8 or k141_5095_flag_1_multi_2_0000_len_6942_3 | -
Sulfate transport via ABC system | ATP [cytosol] + H2O [cytosol] + Sulfate [extracellular space] → ADP [cytosol] + H+ [cytosol] + Phosphate [cytosol] + Sulfate [cytosol] | several | 3.6.3.25 | k141_135877_flag_1_multi_3_0000_len_3300_2 | -
Sulfur diffusion | Sulfur [extracellular space] ⇌ Sulfur [cytosol] | several | - | none (spontaneous) | -
Taurine transport via ABC system | ATP [cytosol] + H2O [cytosol] + Taurine [extracellular space] → ADP [cytosol] + H+ [cytosol] + Phosphate [cytosol] + Taurine [cytosol] | several | 3.6.3.36 | k141_228722_flag_1_multi_2_0000_len_2223_2 | -
Thiosulfate transport via ABC system | ATP [cytosol] + H2O [cytosol] + Thiosulfate [extracellular space] → ADP [cytosol] + H+ [cytosol] + Phosphate [cytosol] + Thiosulfate [cytosol] | several | 3.6.3.25 | k141_135877_flag_1_multi_3_0000_len_3300_2 | -
L-valine transport via ABC system | ATP [cytosol] + H2O [cytosol] + L-Valine [extracellular space] → ADP [cytosol] + H+ [cytosol] + Phosphate [cytosol] + L-Valine [cytosol] | several | - | k141_102629_flag_1_multi_3_0000_len_4815_8 and k141_109201_flag_1_multi_4_0000_len_1732_1 and k141_504320_flag_1_multi_2_0000_len_2327_2 | -
D-xylose transport via ABC system | ATP [cytosol] + H2O [cytosol] + D-Xylose [extracellular space] → ADP [cytosol] + H+ [cytosol] + Phosphate [cytosol] + D-Xylose [cytosol] | several | - | k141_119236_flag_1_multi_3_0000_len_3346_3 | -
Zinc transport via ABC system | ATP [cytosol] + H2O [cytosol] + Zinc [extracellular space] → ADP [cytosol] + H+ [cytosol] + Phosphate [cytosol] + Zinc [cytosol] | several | 3.6.3.5 | k141_182967_flag_1_multi_3_0000_len_9870_4 or (k141_113993_flag_1_multi_4_0000_len_4937_2 and k141_182967_flag_1_multi_3_0000_len_9870_2 and k141_182967_flag_1_multi_3_0000_len_9870_4) | -
OXAt_1 | Oxalate [extracellular space] ⇌ Oxalate [cytosol] | several | - | - | -
Phosphate transport in/out via three Na+ symporter | 3 Sodium [extracellular space] + Phosphate [extracellular space] → 3 Sodium [cytosol] + Phosphate [cytosol] | several | - | - | -
Acetoin transport via ABC system | R Acetoin [extracellular space] + ATP [cytosol] + H2O [cytosol] → R Acetoin [cytosol] + ADP [cytosol] + H+ [cytosol] + Phosphate [cytosol] | several | - | k141_241753_flag_1_multi_4_0000_len_2568_1 and k141_5095_flag_1_multi_2_0000_len_6942_10 | -
Acetoin efflux  via ABC system | R Acetoin [cytosol] + ATP [cytosol] + H2O [cytosol] → R Acetoin [extracellular space] + ADP [cytosol] + H+ [cytosol] + Phosphate [cytosol] | several | - | k141_241753_flag_1_multi_4_0000_len_2568_1 and k141_5095_flag_1_multi_2_0000_len_6942_10 | -
D-ribose transport via ABC system | ATP [cytosol] + H2O [cytosol] + D-Ribose [extracellular space] → ADP [cytosol] + H+ [cytosol] + Phosphate [cytosol] + D-Ribose [cytosol] | several | 3.6.3.17 | k141_222172_flag_1_multi_2_0000_len_2166_1 | -
D ribose transport out via ABC system | ATP [cytosol] + H2O [cytosol] + D-Ribose [cytosol] → ADP [cytosol] + H+ [cytosol] + Phosphate [cytosol] + D-Ribose [extracellular space] | several | - | k141_222172_flag_1_multi_2_0000_len_2166_1 | -

Subsystem: Transport